One subsystem of Mada85 (Talon-Jost/SynCom), a genome-scale metabolic model of an organism or community that the file does not name: 24 reactions and 10 genes.

reaction | equation | compartment | EC | gene rule | PMID
sucrose glucohydrolase | H2O + Sucrose => D-Glucose + D-Fructose | cytosol | 3.2.1.20 | gnl_DSMZ_unitig_0_quiver_consensus_1556973_1558484 or gnl_DSMZ_unitig_0_quiver_consensus_2179670_2181211 | -
ATP:D-glucose 6-phosphotransferase | D-Glucose + ATP => H+ + ADP + D-glucose-6-phosphate | cytosol | 2.7.1.1, 2.7.1.2 | gnl_DSMZ_unitig_0_quiver_consensus_1389024_1389956 or gnl_DSMZ_unitig_0_quiver_consensus_1389965_1390927 or gnl_DSMZ_unitig_0_quiver_consensus_1551657_1550896 or gnl_DSMZ_unitig_0_quiver_consensus_1924343_1925011 | -
alpha-D-Glucose 1-phosphate 1,6-phosphomutase | Glucose-1-phosphate <=> D-glucose-6-phosphate | cytosol | 5.4.2.2, 2.7.5.1 | gnl_DSMZ_unitig_0_quiver_consensus_2338819_2337404 or gnl_DSMZ_unitig_0_quiver_consensus_2406976_2408379 | -
Amylomaltase (maltotriose) | Maltose + Amylotriose <=> D-Glucose + Maltotetraose | cytosol | 2.4.1.25, 2.4.1.3 | gnl_DSMZ_unitig_0_quiver_consensus_654417_656504 | -
Amylomaltase (maltotetraose) | Maltose + Maltotetraose <=> D-Glucose + Maltopentaose | cytosol | 2.4.1.25, 2.4.1.3 | gnl_DSMZ_unitig_0_quiver_consensus_654417_656504 | -
Amylomaltase (maltopentaose) | Maltose + Maltopentaose <=> D-Glucose + Maltohexaose | cytosol | 2.4.1.25, 2.4.1.3 | gnl_DSMZ_unitig_0_quiver_consensus_654417_656504 | -
Amylomaltase (maltohexaose) | Maltose + Maltohexaose <=> D-Glucose + Maltoheptaose | cytosol | 2.4.1.25, 2.4.1.3 | gnl_DSMZ_unitig_0_quiver_consensus_654417_656504 | -
D-Ribose 1,5-phosphomutase | Ribose 1-phosphate <=> ribose-5-phosphate | cytosol | 5.4.2.2, 2.7.5.1 | gnl_DSMZ_unitig_0_quiver_consensus_2338819_2337404 or gnl_DSMZ_unitig_0_quiver_consensus_2406976_2408379 | -
alpha-D-Hexose 1-phosphate 1,6-phosphomutase | alpha-D-Hexose 1-phosphate <=> alpha-D-Hexose 6-phosphate | cytosol | 5.4.2.2, 2.7.5.1 | gnl_DSMZ_unitig_0_quiver_consensus_2338819_2337404 or gnl_DSMZ_unitig_0_quiver_consensus_2406976_2408379 | -
Maltodextrin glucosidase (maltotriose) | H2O + Amylotriose => D-Glucose + Maltose | cytosol | 3.2.1.20 | gnl_DSMZ_unitig_0_quiver_consensus_1556973_1558484 or gnl_DSMZ_unitig_0_quiver_consensus_2179670_2181211 | -
maltose glucohydrolase | H2O + Maltose => 2 D-Glucose | cytosol | 3.2.1.20 | gnl_DSMZ_unitig_0_quiver_consensus_1556973_1558484 or gnl_DSMZ_unitig_0_quiver_consensus_2179670_2181211 | -
1,4-alpha-D-Glucan:orthophosphate alpha-D-glucosyltransferase | Phosphate + Starch => Glucose-1-phosphate + Amylose | cytosol | 2.4.1.1 | gnl_DSMZ_unitig_0_quiver_consensus_886619_888703 | -
glycogen phosphorylase | Phosphate + branching glycogen <=> Glucose-1-phosphate + glycogen(n-1)branch | cytosol | 2.4.1.1 | gnl_DSMZ_unitig_0_quiver_consensus_886619_888703 | -
alpha-D-glucose 1,6-phosphomutase | Glucose-1-phosphate <=> beta-D-Glucose 6-phosphate | cytosol | 5.4.2.2, 2.7.5.1 | gnl_DSMZ_unitig_0_quiver_consensus_2338819_2337404 or gnl_DSMZ_unitig_0_quiver_consensus_2406976_2408379 | -
Maltodextrin glucosidase (dextrin) | 5 H2O + Dextrin => 6 D-Glucose | cytosol | 3.2.1.20 | gnl_DSMZ_unitig_0_quiver_consensus_1556973_1558484 or gnl_DSMZ_unitig_0_quiver_consensus_2179670_2181211 | -
maltose glucohydrolase | H2O + alpha-Maltose => 2 ALPHA-D-GLUCOSE | cytosol | 3.2.1.20 | gnl_DSMZ_unitig_0_quiver_consensus_1556973_1558484 or gnl_DSMZ_unitig_0_quiver_consensus_2179670_2181211 | -
ATP:alpha-D-glucose 6-phosphotransferase | ATP + ALPHA-D-GLUCOSE => H+ + ADP + 6-O-phosphonato-alpha-D-glucopyranose | cytosol | 2.7.1.1, 2.7.1.2 | gnl_DSMZ_unitig_0_quiver_consensus_1389024_1389956 or gnl_DSMZ_unitig_0_quiver_consensus_1389965_1390927 or gnl_DSMZ_unitig_0_quiver_consensus_1551657_1550896 or gnl_DSMZ_unitig_0_quiver_consensus_1924343_1925011 | -
maltose glucohydrolase | H2O + beta-Maltose => 2 ALPHA-D-GLUCOSE | cytosol | 3.2.1.20 | gnl_DSMZ_unitig_0_quiver_consensus_1556973_1558484 or gnl_DSMZ_unitig_0_quiver_consensus_2179670_2181211 | -
sucrose glucohydrolase | H2O + Sucrose => beta-D-Glucose + D-Fructose | cytosol | 3.2.1.20 | gnl_DSMZ_unitig_0_quiver_consensus_1556973_1558484 or gnl_DSMZ_unitig_0_quiver_consensus_2179670_2181211 | -
ATP:beta-D-glucose 6-phosphotransferase | beta-D-Glucose + ATP => H+ + ADP + beta-D-Glucose 6-phosphate | cytosol | 2.7.1.1, 2.7.1.2 | gnl_DSMZ_unitig_0_quiver_consensus_1389024_1389956 or gnl_DSMZ_unitig_0_quiver_consensus_1389965_1390927 or gnl_DSMZ_unitig_0_quiver_consensus_1551657_1550896 or gnl_DSMZ_unitig_0_quiver_consensus_1924343_1925011 | -
sucrose glucohydrolase | H2O + Sucrose => D-Fructose + ALPHA-D-GLUCOSE | cytosol | 3.2.1.20 | gnl_DSMZ_unitig_0_quiver_consensus_1556973_1558484 or gnl_DSMZ_unitig_0_quiver_consensus_2179670_2181211 | -
D-Ribose 1,5-phosphomutase | Ribose 1-phosphate <=> alpha-D-Ribose 5-phosphate | cytosol | 5.4.2.2, 2.7.5.1 | gnl_DSMZ_unitig_0_quiver_consensus_2338819_2337404 or gnl_DSMZ_unitig_0_quiver_consensus_2406976_2408379 | -
R06185 | Phosphate + Dextrin => Glucose-1-phosphate + Amylose | cytosol | 2.4.1.1 | gnl_DSMZ_unitig_0_quiver_consensus_886619_888703 | -
maltodextrin glucosidase | 3 H2O + Maltodextrin => 4 D-Glucose | cytosol | 3.2.1.20 | gnl_DSMZ_unitig_0_quiver_consensus_1556973_1558484 or gnl_DSMZ_unitig_0_quiver_consensus_2179670_2181211 | -

Subsystem: glycogen degradation I